Exchange and demand reactions in an organism or community that the file does not name
Subsystem of Model Exported from COBRA Toolbox (lzh0321/dMORP-different-pH), a genome-scale metabolic model of an organism or community that the file does not name. It holds 86 reactions.

Boundary reactions, extracellular, both ways: Glucose; O2; NH3; Phosphate; Sulfate; Thiamin; Fe2+; Folate; Guanine; H+; H2O; L-Alanine; L-Arginine; L-Cysteine; L-Glutamate; L-Histidine; L-Isoleucine; L-Leucine; L-Methionine; L-Threonine; L-Valine; L-Tyrosine.
Boundary reactions, extracellular, leaves the system: L-Lactate; CO2; (R)-3-Hydroxybutanoate; 2-Oxoglutarate; Acetoin; Cellobiose; Choline; Cytosine; D-Alanine; D-Fructose; D-Gluconate; D-Mannose; D-Ribose; Ethanol; Formate; Fumarate; GABA; Galactose; Glycerol; Hypoxanthine; L-Arabinose; L-Asparagine; L-Aspartate; L-Glutamine; Glycine; L-Inositol; L-Lysine; L-Malate; L-Phenylalanine; L-Proline; L-Tryptophan; Maltose; Melibiose; Ornithine; PPi; Putrescine; riboflavin; L-Serine; Succinate; Sucrose; Thyminose; Trehalose; Uracil; Urea; Xylose; Acetate; Citrate; Pyruvate; Na+; PAN; Zn2+; Spermidine; L-Methionine-S-oxide; D-Serine; Glycerol-3-phosphate; D-Methionine; Cu2+; BET; XAN; L-Rhamnose; Lactose; D-Lactate.
Boundary reactions, cytoplasm, leaves the system: Biomass.
Boundary reactions, unknownCompartment3, enters the system: prot-pool.